ecModel_batch (SysBioChalmers/EnzymeConstrained_humanModels): Pentose phosphate pathway
Organism: Homo sapiens
88 reactions and 23 genes.

1. (arm) (arm_HMR_8074)
   ATP + deoxyribose -> pmet_HMR_8074  (cytosol)
   Genes: BABAM2 or RBKS

2. (No1) (HMR_8074No1)
   2.8345e-05 prot_Q9NXR7 [extracellular] + pmet_HMR_8074 [cytosol] -> 2-deoxy-D-ribose-5-phosphate [cytosol] + ADP [cytosol] + H+ [cytosol]
   Genes: BABAM2

3. (No1) (HMR_4398No1)
   2-deoxy-D-ribose-5-phosphate [cytosol] + 0.0034014 prot_Q9Y315 [extracellular] -> acetaldehyde [cytosol] + GAP [cytosol]
   Genes: DERA

4. (reversible) (No1) (HMR_4398_REVNo1)
   acetaldehyde [cytosol] + GAP [cytosol] + 0.0034014 prot_Q9Y315 [extracellular] -> 2-deoxy-D-ribose-5-phosphate [cytosol]
   Genes: DERA

5. (reversible) (arm) (arm_HMR_4710_REV)
   2-deoxy-D-ribose-5-phosphate -> pmet_HMR_4710_REV  (cytosol)
   Genes: PGM2 or ST20

6. (reversible) (No1) (HMR_4710_REVNo1)
   1.6751e-07 prot_Q96G03 [extracellular] + pmet_HMR_4710_REV [cytosol] -> 2-deoxy-D-ribose-1-phosphate [cytosol]
   Genes: PGM2

7. (arm) (arm_HMR_4710)
   2-deoxy-D-ribose-1-phosphate -> pmet_HMR_4710  (cytosol)
   Genes: PGM2 or ST20

8. (No1) (HMR_4710No1)
   1.6751e-07 prot_Q96G03 [extracellular] + pmet_HMR_4710 [cytosol] -> 2-deoxy-D-ribose-5-phosphate [cytosol]
   Genes: PGM2

9. (No2) (HMR_4710No2)
   pmet_HMR_4710 [cytosol] + 1.6751e-07 prot_Q9HBF5 [extracellular] -> 2-deoxy-D-ribose-5-phosphate [cytosol]
   Genes: ST20

10. (reversible) (No2) (HMR_4710_REVNo2)
   1.6751e-07 prot_Q9HBF5 [extracellular] + pmet_HMR_4710_REV [cytosol] -> 2-deoxy-D-ribose-1-phosphate [cytosol]
   Genes: ST20

11. (No1) (HMR_4565No1)
   GAP [cytosol] + sedoheptulose-7-phosphate [cytosol] + 1.443e-05 prot_P37837 [extracellular] -> erythrose-4-phosphate [cytosol] + fructose-6-phosphate [cytosol]
   Genes: TALDO1

12. (No1) (HMR_4404No1)
   D-xylulose-5-phosphate [cytosol] + erythrose-4-phosphate [cytosol] + 1.1933e-05 prot_P29401 [extracellular] -> fructose-6-phosphate [cytosol] + GAP [cytosol]
   Genes: TKT

13. (reversible) (No1) (HMR_4404_REVNo1)
   fructose-6-phosphate [cytosol] + GAP [cytosol] + 1.1933e-05 prot_P29401 [extracellular] -> D-xylulose-5-phosphate [cytosol] + erythrose-4-phosphate [cytosol]
   Genes: TKT

14. (No1) (HMR_4477No1)
   D-xylulose-5-phosphate [cytosol] + 3.9124e-08 prot_Q96AT9 [extracellular] -> ribulose-5-phosphate [cytosol]
   Genes: RPE

15. Ribulose 5-Phosphate 3-Epimerase (No1) (RPEcNo1)
   2 ribulose-5-phosphate [cytosol] + 3.9124e-08 prot_Q96AT9 [extracellular] -> 2 D-xylulose-5-phosphate [cytosol]
   Genes: RPE

16. (No1) (HMR_4501No1)
   D-xylulose-5-phosphate [cytosol] + ribose-5-phosphate [cytosol] + 1.1933e-05 prot_P29401 [extracellular] -> GAP [cytosol] + sedoheptulose-7-phosphate [cytosol]
   Genes: TKT

17. (reversible) (No1) (HMR_4501_REVNo1)
   GAP [cytosol] + sedoheptulose-7-phosphate [cytosol] + 1.1933e-05 prot_P29401 [extracellular] -> D-xylulose-5-phosphate [cytosol] + ribose-5-phosphate [cytosol]
   Genes: TKT

18. Ribulose 5-Phosphate 3-Epimerase (reversible) (No1) (RPEc_REVNo1)
   2 D-xylulose-5-phosphate [cytosol] + 3.9124e-08 prot_Q96AT9 [extracellular] -> 2 ribulose-5-phosphate [cytosol]
   Genes: RPE

19. (reversible) (No1) (HMR_4352_REVNo1)
   ribulose-5-phosphate [cytosol] + 8.0749e-08 prot_P49247 [extracellular] -> ribose-5-phosphate [cytosol]
   Genes: RPIA

20. (arm) (arm_HMR_4052)
   ATP + ribose-5-phosphate -> pmet_HMR_4052  (cytosol)
   Genes: PRPS2 or PRPS1

21. (No1) (HMR_4052No1)
   pmet_HMR_4052 [cytosol] + 0.00042088 prot_P11908 [extracellular] -> AMP [cytosol] + H+ [cytosol] + PRPP [cytosol]
   Genes: PRPS2

22. (No2) (HMR_4052No2)
   pmet_HMR_4052 [cytosol] + 0.00042088 prot_P60891 [extracellular] -> AMP [cytosol] + H+ [cytosol] + PRPP [cytosol]
   Genes: PRPS1

23. (arm) (arm_HMR_4350)
   ADP + H+ + ribose-5-phosphate -> pmet_HMR_4350  (cytosol)
   Genes: BABAM2 or RBKS

24. (No1) (HMR_4350No1)
   pmet_HMR_4350 [cytosol] + 2.6709e-05 prot_Q9NXR7 [extracellular] -> ATP [cytosol] + ribose [cytosol]
   Genes: BABAM2

25. (arm) (arm_HMR_4841)
   H+ + NADH + ribose -> pmet_HMR_4841  (cytosol)
   Genes: ALDH3B1 or ALDH1A3

26. (No1) (HMR_4841No1)
   5.2411e-06 prot_P43353 [extracellular] + pmet_HMR_4841 [cytosol] -> NAD+ [cytosol] + ribitol [cytosol]
   Genes: ALDH3B1

27. (reversible) (arm) (arm_HMR_4841_REV)
   NAD+ + ribitol -> pmet_HMR_4841_REV  (cytosol)
   Genes: ALDH3B1 or ALDH1A3

28. (reversible) (No1) (HMR_4841_REVNo1)
   6.132e-06 prot_P43353 [extracellular] + pmet_HMR_4841_REV [cytosol] -> H+ [cytosol] + NADH [cytosol] + ribose [cytosol]
   Genes: ALDH3B1

29. (reversible) (arm) (arm_HMR_4350_REV)
   ATP + ribose -> pmet_HMR_4350_REV  (cytosol)
   Genes: BABAM2 or RBKS

30. (reversible) (No1) (HMR_4350_REVNo1)
   2.8345e-05 prot_Q9NXR7 [extracellular] + pmet_HMR_4350_REV [cytosol] -> ADP [cytosol] + H+ [cytosol] + ribose-5-phosphate [cytosol]
   Genes: BABAM2

31. (No1) (HMR_4352No1)
   ribose-5-phosphate [cytosol] + 8.0749e-08 prot_P49247 [extracellular] -> ribulose-5-phosphate [cytosol]
   Genes: RPIA

32. (reversible) (No1) (HMR_4477_REVNo1)
   ribulose-5-phosphate [cytosol] + 3.9124e-08 prot_Q96AT9 [extracellular] -> D-xylulose-5-phosphate [cytosol]
   Genes: RPE

33. (reversible) (arm) (arm_HMR_4354_REV)
   ribose-5-phosphate -> pmet_HMR_4354_REV  (cytosol)
   Genes: PGM1 or PGM2

34. (reversible) (No1) (HMR_4354_REVNo1)
   1.6751e-07 prot_P36871 [extracellular] + pmet_HMR_4354_REV [cytosol] -> ribose-1-phosphate [cytosol]
   Genes: PGM1

35. (arm) (arm_HMR_4354)
   ribose-1-phosphate -> pmet_HMR_4354  (cytosol)
   Genes: PGM1 or PGM2

36. (No1) (HMR_4354No1)
   1.6751e-07 prot_P36871 [extracellular] + pmet_HMR_4354 [cytosol] -> ribose-5-phosphate [cytosol]
   Genes: PGM1

37. (No2) (HMR_4354No2)
   1.6751e-07 prot_Q96G03 [extracellular] + pmet_HMR_4354 [cytosol] -> ribose-5-phosphate [cytosol]
   Genes: PGM2

38. (reversible) (No2) (HMR_4354_REVNo2)
   1.6751e-07 prot_Q96G03 [extracellular] + pmet_HMR_4354_REV [cytosol] -> ribose-1-phosphate [cytosol]
   Genes: PGM2

39. (reversible) (No2) (HMR_4350_REVNo2)
   2.8345e-05 prot_Q9H477 [extracellular] + pmet_HMR_4350_REV [cytosol] -> ADP [cytosol] + H+ [cytosol] + ribose-5-phosphate [cytosol]
   Genes: RBKS

40. (reversible) (No2) (HMR_4841_REVNo2)
   6.132e-06 prot_P47895 [extracellular] + pmet_HMR_4841_REV [cytosol] -> H+ [cytosol] + NADH [cytosol] + ribose [cytosol]
   Genes: ALDH1A3

41. (No2) (HMR_4841No2)
   5.2411e-06 prot_P47895 [extracellular] + pmet_HMR_4841 [cytosol] -> NAD+ [cytosol] + ribitol [cytosol]
   Genes: ALDH1A3

42. (No2) (HMR_4350No2)
   2.6709e-05 prot_Q9H477 [extracellular] + pmet_HMR_4350 [cytosol] -> ATP [cytosol] + ribose [cytosol]
   Genes: RBKS

43. (reversible) (arm) (arm_HMR_4567_REV)
   ATP + sedoheptulose-7-phosphate -> pmet_HMR_4567_REV  (cytosol)
   Genes: PFKP or PFKL or PFKM

44. (reversible) (No1) (HMR_4567_REVNo1)
   7.7809e-07 prot_Q01813 [extracellular] + pmet_HMR_4567_REV [cytosol] -> ADP [cytosol] + H+ [cytosol] + sedoheptulose-1,7-bisphosphate [cytosol]
   Genes: PFKP

45. (arm) (arm_HMR_4567)
   ADP + H+ + sedoheptulose-1,7-bisphosphate -> pmet_HMR_4567  (cytosol)
   Genes: PFKP or PFKL or PFKM

46. (No1) (HMR_4567No1)
   7.7809e-07 prot_Q01813 [extracellular] + pmet_HMR_4567 [cytosol] -> ATP [cytosol] + sedoheptulose-7-phosphate [cytosol]
   Genes: PFKP

47. (reversible) (arm) (arm_HMR_4568_REV)
   sedoheptulose-7-phosphate + UTP -> pmet_HMR_4568_REV  (cytosol)
   Genes: PFKP or PFKL or PFKM

48. (reversible) (No1) (HMR_4568_REVNo1)
   7.7809e-07 prot_Q01813 [extracellular] + pmet_HMR_4568_REV [cytosol] -> H+ [cytosol] + sedoheptulose-1,7-bisphosphate [cytosol] + UDP [cytosol]
   Genes: PFKP

49. (arm) (arm_HMR_4568)
   H+ + sedoheptulose-1,7-bisphosphate + UDP -> pmet_HMR_4568  (cytosol)
   Genes: PFKP or PFKL or PFKM

50. (No1) (HMR_4568No1)
   7.7809e-07 prot_Q01813 [extracellular] + pmet_HMR_4568 [cytosol] -> sedoheptulose-7-phosphate [cytosol] + UTP [cytosol]
   Genes: PFKP

51. (No2) (HMR_4568No2)
   7.7809e-07 prot_P17858 [extracellular] + pmet_HMR_4568 [cytosol] -> sedoheptulose-7-phosphate [cytosol] + UTP [cytosol]
   Genes: PFKL

52. (No3) (HMR_4568No3)
   7.7809e-07 prot_P08237 [extracellular] + pmet_HMR_4568 [cytosol] -> sedoheptulose-7-phosphate [cytosol] + UTP [cytosol]
   Genes: PFKM

53. (reversible) (No2) (HMR_4568_REVNo2)
   7.7809e-07 prot_P17858 [extracellular] + pmet_HMR_4568_REV [cytosol] -> H+ [cytosol] + sedoheptulose-1,7-bisphosphate [cytosol] + UDP [cytosol]
   Genes: PFKL

54. (reversible) (No3) (HMR_4568_REVNo3)
   7.7809e-07 prot_P08237 [extracellular] + pmet_HMR_4568_REV [cytosol] -> H+ [cytosol] + sedoheptulose-1,7-bisphosphate [cytosol] + UDP [cytosol]
   Genes: PFKM

55. (No2) (HMR_4567No2)
   7.7809e-07 prot_P17858 [extracellular] + pmet_HMR_4567 [cytosol] -> ATP [cytosol] + sedoheptulose-7-phosphate [cytosol]
   Genes: PFKL

56. (No3) (HMR_4567No3)
   7.7809e-07 prot_P08237 [extracellular] + pmet_HMR_4567 [cytosol] -> ATP [cytosol] + sedoheptulose-7-phosphate [cytosol]
   Genes: PFKM

57. (reversible) (No2) (HMR_4567_REVNo2)
   7.7809e-07 prot_P17858 [extracellular] + pmet_HMR_4567_REV [cytosol] -> ADP [cytosol] + H+ [cytosol] + sedoheptulose-1,7-bisphosphate [cytosol]
   Genes: PFKL

58. (reversible) (No3) (HMR_4567_REVNo3)
   7.7809e-07 prot_P08237 [extracellular] + pmet_HMR_4567_REV [cytosol] -> ADP [cytosol] + H+ [cytosol] + sedoheptulose-1,7-bisphosphate [cytosol]
   Genes: PFKM

59. (reversible) (No1) (HMR_4565_REVNo1)
   erythrose-4-phosphate [cytosol] + fructose-6-phosphate [cytosol] + 1.443e-05 prot_P37837 [extracellular] -> GAP [cytosol] + sedoheptulose-7-phosphate [cytosol]
   Genes: TALDO1

60. (No2) (HMR_8074No2)
   2.8345e-05 prot_Q9H477 [extracellular] + pmet_HMR_8074 [cytosol] -> 2-deoxy-D-ribose-5-phosphate [cytosol] + ADP [cytosol] + H+ [cytosol]
   Genes: RBKS

61. (No1) (HMR_4304No1)
   glucose-6-phosphate [endoplasmic reticulum] + NADP+ [endoplasmic reticulum] + 1.1067e-06 prot_P11413 [extracellular] -> glucono-1,5-lactone-6-phosphate [endoplasmic reticulum] + H+ [endoplasmic reticulum] + NADPH [endoplasmic reticulum]
   Genes: G6PD

62. (arm) (arm_HMR_4623)
   glucono-1,5-lactone-6-phosphate + H2O -> pmet_HMR_4623  (endoplasmic reticulum)
   Genes: H6PD or PGLS

63. (No1) (HMR_4623No1)
   pmet_HMR_4623 [endoplasmic reticulum] + 1.8181e-07 prot_O95479 [extracellular] -> 6-phospho-D-gluconate [endoplasmic reticulum] + H+ [endoplasmic reticulum]
   Genes: H6PD

64. (No1) (HMR_4473No1)
   6-phospho-D-gluconate [endoplasmic reticulum] + NADP+ [endoplasmic reticulum] + 3.8052e-06 prot_P52209 [extracellular] -> CO2 [endoplasmic reticulum] + NADPH [endoplasmic reticulum] + ribulose-5-phosphate [endoplasmic reticulum]
   Genes: PGD

65. (reversible) (No1) (HMR_4351_REVNo1)
   ribulose-5-phosphate [endoplasmic reticulum] + 8.0749e-08 prot_P49247 [extracellular] -> ribose-5-phosphate [endoplasmic reticulum]
   Genes: RPIA

66. (No1) (HMR_4351No1)
   ribose-5-phosphate [endoplasmic reticulum] + 8.0749e-08 prot_P49247 [extracellular] -> ribulose-5-phosphate [endoplasmic reticulum]
   Genes: RPIA

67. (No2) (HMR_4623No2)
   pmet_HMR_4623 [endoplasmic reticulum] + 1.8181e-07 prot_O95336 [extracellular] -> 6-phospho-D-gluconate [endoplasmic reticulum] + H+ [endoplasmic reticulum]
   Genes: PGLS

68. (arm) (arm_HMR_8653)
   glucono-1,5-lactone-6-phosphate + H+ + NADH -> pmet_HMR_8653  (endoplasmic reticulum)
   Genes: H6PD or PGLS

69. (No1) (HMR_8653No1)
   1.8181e-07 prot_O95479 [extracellular] + pmet_HMR_8653 [endoplasmic reticulum] -> glucose-6-phosphate [endoplasmic reticulum] + NAD+ [endoplasmic reticulum]
   Genes: H6PD

70. (reversible) (arm) (arm_HMR_8653_REV)
   glucose-6-phosphate + NAD+ -> pmet_HMR_8653_REV  (endoplasmic reticulum)
   Genes: H6PD or PGLS

71. (reversible) (No1) (HMR_8653_REVNo1)
   5.3316e-10 prot_O95479 [extracellular] + pmet_HMR_8653_REV [endoplasmic reticulum] -> glucono-1,5-lactone-6-phosphate [endoplasmic reticulum] + H+ [endoplasmic reticulum] + NADH [endoplasmic reticulum]
   Genes: H6PD

72. (reversible) (No2) (HMR_8653_REVNo2)
   1.8181e-07 prot_O95336 [extracellular] + pmet_HMR_8653_REV [endoplasmic reticulum] -> glucono-1,5-lactone-6-phosphate [endoplasmic reticulum] + H+ [endoplasmic reticulum] + NADH [endoplasmic reticulum]
   Genes: PGLS

73. (No2) (HMR_8653No2)
   1.8181e-07 prot_O95336 [extracellular] + pmet_HMR_8653 [endoplasmic reticulum] -> glucose-6-phosphate [endoplasmic reticulum] + NAD+ [endoplasmic reticulum]
   Genes: PGLS

74. (No1) (HMR_4306No1)
   glucono-1,5-lactone-6-phosphate [cytosol] + H+ [cytosol] + NADPH [cytosol] + 4.8648e-07 prot_P11413 [extracellular] -> glucose-6-phosphate [cytosol] + NADP+ [cytosol]
   Genes: G6PD

75. Glucose 6-Phosphate Dehydrogenase (No1) (G6PDH2cNo1)
   3 glucose-6-phosphate [cytosol] + 3 NADP+ [cytosol] + 3.3201e-06 prot_P11413 [extracellular] -> 3 glucono-1,5-lactone-6-phosphate [cytosol] + 3 H+ [cytosol] + 3 NADPH [cytosol]
   Genes: G6PD

76. (arm) (arm_HMR_4625)
   glucono-1,5-lactone-6-phosphate + H2O -> pmet_HMR_4625  (cytosol)
   Genes: H6PD or PGLS

77. (No1) (HMR_4625No1)
   1.8181e-07 prot_O95479 [extracellular] + pmet_HMR_4625 [cytosol] -> 6-phospho-D-gluconate [cytosol] + H+ [cytosol]
   Genes: H6PD

78. (No1) (HMR_4474No1)
   6-phospho-D-gluconate [cytosol] + NADP+ [cytosol] + 3.8052e-06 prot_P52209 [extracellular] -> CO2 [cytosol] + NADPH [cytosol] + ribulose-5-phosphate [cytosol]
   Genes: PGD

79. (arm) (arm_HMR_4476)
   6-phospho-D-gluconate + ADP + H+ -> pmet_HMR_4476  (cytosol)
   Genes: SAT1 or SAT2

80. (No1) (HMR_4476No1)
   pmet_HMR_4476 [cytosol] + 4.9383e-06 prot_P21673 [extracellular] -> ATP [cytosol] + D-gluconic acid [cytosol]
   Genes: SAT1

81. (reversible) (arm) (arm_HMR_4476_REV)
   ATP + D-gluconic acid -> pmet_HMR_4476_REV  (cytosol)
   Genes: SAT1 or SAT2

82. (reversible) (No1) (HMR_4476_REVNo1)
   4.9383e-06 prot_P21673 [extracellular] + pmet_HMR_4476_REV [cytosol] -> 6-phospho-D-gluconate [cytosol] + ADP [cytosol] + H+ [cytosol]
   Genes: SAT1

83. Phosphogluconate Dehydrogenase (No1) (GNDcNo1)
   3 6-phospho-D-gluconate [cytosol] + 3 NADP+ [cytosol] + 1.1416e-05 prot_P52209 [extracellular] -> 3 CO2 [cytosol] + 3 NADPH [cytosol] + 3 ribulose-5-phosphate [cytosol]
   Genes: PGD

84. (reversible) (No2) (HMR_4476_REVNo2)
   4.9383e-06 prot_Q96F10 [extracellular] + pmet_HMR_4476_REV [cytosol] -> 6-phospho-D-gluconate [cytosol] + ADP [cytosol] + H+ [cytosol]
   Genes: SAT2

85. (No2) (HMR_4476No2)
   pmet_HMR_4476 [cytosol] + 4.9383e-06 prot_Q96F10 [extracellular] -> ATP [cytosol] + D-gluconic acid [cytosol]
   Genes: SAT2

86. (No2) (HMR_4625No2)
   1.8181e-07 prot_O95336 [extracellular] + pmet_HMR_4625 [cytosol] -> 6-phospho-D-gluconate [cytosol] + H+ [cytosol]
   Genes: PGLS

87. 6-Phosphogluconolactonase (No1) (PGLcNo1)
   3 glucono-1,5-lactone-6-phosphate [cytosol] + 3 H2O [cytosol] + 1.8181e-07 prot_O95336 [extracellular] -> 3 6-phospho-D-gluconate [cytosol] + 3 H+ [cytosol]
   Genes: PGLS

88. (reversible) (No1) (HMR_4306_REVNo1)
   glucose-6-phosphate [cytosol] + NADP+ [cytosol] + 1.1067e-06 prot_P11413 [extracellular] -> glucono-1,5-lactone-6-phosphate [cytosol] + H+ [cytosol] + NADPH [cytosol]
   Genes: G6PD

Genes: PRPS2, PRPS1, G6PD, BABAM2, RBKS, RPIA, PGM1, PGM2, DERA, TKT, PGD, SAT1, SAT2, RPE, TALDO1, PFKP, PFKL, PFKM, H6PD, PGLS, ST20, ALDH3B1, ALDH1A3